Cardiolipin Biosynthesis CL(18:2(9Z,12Z)/18:0/22:6(4Z,7Z,10Z,13Z,16Z,19Z)/20:3(11Z,14Z,17Z)) (SMP0217370)

Organism: Homo sapiens
Category: Metabolite Pathway / Metabolic

Summary:
Cardiolipin (CL) is an important component of the inner mitochondrial membrane where it constitutes about 20% of the total lipid composition. It is essential for the optimal function of numerous enzymes that are involved in mitochondrial energy metabolism (Wikipedia). Cardiolipin biosynthesis occurs mainly in the mitochondria, but there also exists an alternative synthesis route for CDP-diacylglycerol that takes place in the endoplasmic reticulum. This second route may supplement this pathway. All membrane-localized enzymes are coloured dark green in the image. First, dihydroxyacetone phosphate (or glycerone phosphate) from glycolysis is used by the cytosolic enzyme glycerol-3-phosphate dehydrogenase [NAD(+)] to synthesize sn-glycerol 3-phosphate. Second, the mitochondrial outer membrane enzyme glycerol-3-phosphate acyltransferase esterifies an acyl-group to the sn-1 position of sn-glycerol 3-phosphate to form 1-acyl-sn-glycerol 3-phosphate (lysophosphatidic acid or LPA). Third, the enzyme 1-acyl-sn-glycerol-3-phosphate acyltransferase converts LPA into phosphatidic acid (PA or 1,2-diacyl-sn-glycerol 3-phosphate) by esterifying an acyl-group to the sn-2 position of the glycerol backbone. PA is then transferred to the inner mitochondrial membrane to continue cardiolipin synthesis. Fourth, magnesium-dependent phosphatidate cytidylyltransferase catalyzes the conversion of PA into CDP-diacylglycerol. Fifth, CDP-diacylglycerol--glycerol-3-phosphate 3-phosphatidyltransferase synthesizes phosphatidylglycerophosphate (PGP). Sixth, phosphatidylglycerophosphatase and protein-tyrosine phosphatase dephosphorylates PGP to form phosphatidylglycerol (PG). Last, cardiolipin synthase catalyzes the synthesis of cardiolipin by transferring a phosphatidyl group from a second CDP-diacylglycerol to PG. It requires a divalent metal cation cofactor.

References:
PMID 24549054, PMID 7772607, PMID 14702039, PMID 17974005, PMID 15164054